One subsystem of SRR9220773.asm1 (Gibbons-Lab/2021_microbiome_course_data), a genome-scale metabolic model of an organism or community that the file does not name: 5 reactions and 3 genes.
The model file names no subsystems; reactions are grouped by the subsystem or pathway that their identifiers have in BiGG, VMH, KEGG or MetaCyc, so a group may be only a fragment of its pathway.

1. L-aminoadipate-semialdehyde dehydrogenase (NADH), EC 1.2.1.31
   L 2 Aminoadipate 6 semialdehyde + H2O + NAD+ → L 2 Aminoadipate + 2 H+ + NADH  (cytosol)

2. 2 aminoadipate transaminase, EC 2.6.1.39
   2 Oxoadipate + L-Glutamate ⇌ L 2 Aminoadipate + 2-Oxoglutarate  (cytosol)
   Genes: k141_11_56 or k141_20_180

3. Glutaryl-CoA synthetase, EC 6.2.1.6
   ATP + CoA + Glutarate → ADP + Glutaryl-CoA mitochondria + Phosphate  (cytosol)
   Genes: k141_20_151

4. Glutaryl CoAdihydrolipoamide S succinyltransferase, EC 2.3.1.61
   S-Glutaryldihydrolipoamide + CoA ⇌ Dihydrolipoamide + Glutaryl-CoA mitochondria  (cytosol)

5. 2 Oxoadipatelipoamde 2 oxidoreductase decarboxylating and acceptor succinylating, EC 1.2.4.2
   2 Oxoadipate + H+ + Lipoamide → S-Glutaryldihydrolipoamide + CO2  (cytosol)

Genes: k141_11_56, k141_20_180, k141_20_151

Subsystem: Lysine metabolism